Path2Models BMID000000142610: Ascorbate and aldarate metabolism
Organism: Salmonella enterica subsp. enterica serovar Typhimurium str. U288
15 reactions and 36 genes.
The model assigns no subsystems; reactions are grouped by the KEGG pathway of their KEGG reaction, so a group may be only a fragment of its pathway. Arrows are two-way because the pipeline did not curate directions.

1. L-ribulose-5-phosphate 4-epimerase (MNXR4588_i), EC 5.1.3.4
   D-xylulose 5-phosphate(2-) <-> L-ribulose 5-phosphate(2-)  (intracellular)
   Genes: STU288_00500 or STU288_18575 or STU288_22020 or MetaCyc_GH9O_127_MONOMER or MetaCyc_GH9O_4557_MONOMER or MetaCyc_GH9O_5511_MONOMER

2. L-ribulose-5-phosphate 3-epimerase (MNXR5347_i), EC 5.-.-.-, 5.1.3.1, 5.1.3.22
   L-xylulose 5-phosphate(2-) <-> L-ribulose 5-phosphate(2-)  (intracellular)
   Genes: STU288_18570 or STU288_22015 or MetaCyc_GH9O_4556_MONOMER or MetaCyc_GH9O_5510_MONOMER

3. 3-Dehydro-L-gulonate:NADP+ 2-oxidoreductase (MNXR5409_i), EC 1.1.1.130
   H(+) + NADPH + 2,3-diketogulonate <-> NADP(+) + 3-dehydro-L-gulonate  (intracellular)
   Genes: STU288_18530

4. ATP:3-dehydro-L-gulonate 6-phosphotransferase (MNXR165_i), EC 2.7.1.53
   H(+) + 3-dehydro-L-gulonate 6-phosphate + ADP <-> ATP + 3-dehydro-L-gulonate  (intracellular)
   Genes: STU288_18560 or MetaCyc_GH9O_4554_MONOMER

5. 3-Dehydro-L-gulonate:NAD+ 2-oxidoreductase (MNXR1722_i), EC 1.1.1.130
   H(+) + NADH(2-) + 2,3-diketogulonate <-> 3-dehydro-L-gulonate + NAD(+)  (intracellular)
   Genes: STU288_18530 or MetaCyc_GH9O_4548_MONOMER

6. UDP-glucose:NAD+ 6-oxidoreductase (MNXR24865_i), EC 1.1.1.22
   H2O + UDP-D-glucose(2-) + 2 NAD(+) <-> 3 H(+) + 2 NADH(2-) + UDP-alpha-D-glucuronate(3-)  (intracellular)
   Genes: STU288_06785

7. R07671 (MNXR60472_i), EC 2.7.1.69
   ascorbate + Protein N(pi)-phospho-L-histidine <-> Protein histidine + L-ascorbate-6-phosphate  (intracellular)
   Genes: STU288_00900 or STU288_08090 or STU288_08095 or STU288_08100 or STU288_09980 or STU288_09985 or STU288_21995 or STU288_22000 or STU288_22005

8. R07677 (MNXR30752_i), EC 3.1.1.-
   H2O + L-ascorbate-6-phosphate <-> H(+) + 3-dehydro-L-gulonate 6-phosphate  (intracellular)
   Genes: STU288_21990 or MetaCyc_GH9O_5505_MONOMER

9. 3-dehydro-L-gulonate-6-phosphate carboxy-lyase (MNXR3177_i), EC 4.1.1.85
   H(+) + 3-dehydro-L-gulonate 6-phosphate <-> L-xylulose 5-phosphate(2-) + CO(2)  (intracellular)
   Genes: STU288_18565 or STU288_22010 or MetaCyc_GH9O_4555_MONOMER or MetaCyc_GH9O_5509_MONOMER

10. R03277 (MNXR6097_i), EC 4.1.2.20
   pyruvate + 2-hydroxy-3-oxopropanoate <-> 2-dehydro-3-deoxy-D-glucarate(2-)  (intracellular)
   Genes: STU288_16450

11. D-glucarate hydro-lyase (MNXR17798_i), EC 4.2.1.40
   H2O + 2-dehydro-3-deoxy-D-glucarate(2-) <-> D-glucarate  (intracellular)
   Genes: STU288_14980

12. D-Glucarate hydro-lyase (MNXR2675_i), EC 4.2.1.40
   H2O + 5-dehydro-4-deoxy-D-glucarate(2-) <-> D-glucarate  (intracellular)
   Genes: STU288_14980 or MetaCyc_GH9O_3672_MONOMER

13. 5-Dehydro-4-deoxy-D-glucarate tartronate-semialdehyde-lyase (MNXR2674_i), EC 4.1.2.20
   pyruvate + 2-hydroxy-3-oxopropanoate <-> 5-dehydro-4-deoxy-D-glucarate(2-)  (intracellular)
   Genes: STU288_16450 or MetaCyc_GH9O_4045_MONOMER

14. galactarate hydro-lyase (5-dehydro-4-deoxy-D-glucarate-forming) (MNXR2498_i), EC 4.2.1.42
   H2O + 5-dehydro-4-deoxy-D-glucarate(2-) <-> D-galactarate  (intracellular)
   Genes: STU288_16455 or MetaCyc_GH9O_4049_MONOMER

15. R07674 (MNXR26627_i), EC 3.1.3.-
   H2O + L-galactose 1-phosphate(2-) <-> L-galactopyranose + phosphate  (intracellular)

Genes: STU288_18565, STU288_22010, MetaCyc_GH9O_4555_MONOMER, MetaCyc_GH9O_5509_MONOMER, STU288_18560, MetaCyc_GH9O_4554_MONOMER, STU288_00500, STU288_18575, STU288_22020, MetaCyc_GH9O_127_MONOMER, MetaCyc_GH9O_4557_MONOMER, MetaCyc_GH9O_5511_MONOMER, STU288_18570, STU288_22015, MetaCyc_GH9O_4556_MONOMER, MetaCyc_GH9O_5510_MONOMER, STU288_06785, STU288_18530, MetaCyc_GH9O_4548_MONOMER, STU288_00900, STU288_08090, STU288_08095, STU288_08100, STU288_09980, STU288_09985, STU288_21995, STU288_22000, STU288_22005, STU288_21990, MetaCyc_GH9O_5505_MONOMER, STU288_16450, STU288_14980, MetaCyc_GH9O_3672_MONOMER, MetaCyc_GH9O_4045_MONOMER, STU288_16455, MetaCyc_GH9O_4049_MONOMER